Path2Models BMID000000142041: Retinol metabolism
Organism: Streptococcus pneumoniae (strain AP200)
2 reactions and 2 genes.
The model assigns no subsystems; reactions are grouped by the KEGG pathway of their KEGG reaction, so a group may be only a fragment of its pathway. Arrows are two-way because the pipeline did not curate directions.

reaction | equation | compartment | EC | gene rule | PMID
MNXR4592_i: retinol:NAD+ oxidoreductase | H(+) + NADH(2-) + retinal ⇌ all-trans-retinol + NAD(+) | intracellular | 1.1.1.1, 1.1.1.105 | SPAP_0332 or SPAP_2081 | -
MNXR4593_i: retinol: NADP+ oxidoreductase | H(+) + retinal + NADPH ⇌ all-trans-retinol + NADP(+) | intracellular | 1.1.1.-, 1.1.1.105, 1.1.1.300 | SPAP_0332 or SPAP_2081 | -

Genes: SPAP_0332, SPAP_2081